Phenylalanine metabolism in Staphylococcus aureus subsp aureus CGS03
Subsystem of AGORA2 Staphylococcus aureus subsp aureus CGS03, a genome-scale metabolic model of Staphylococcus aureus subsp aureus CGS03, version 2.01. It holds 11 reactions and 12 genes.

- D-Erythrose 4-phosphate + H2O + Phosphoenolpyruvate → 2-Dehydro-3-deoxy-D-arabino-heptonate 7-phosphate + phosphate in the cytosol. 3-deoxy-D-arabino-heptulosonate 7-phosphate synthetase (EC 4.1.2.15), encoded by CGSSA03_RS18940 and unknown genes.
- 2-Dehydro-3-deoxy-D-arabino-heptonate 7-phosphate → 3-Dehydroquinate + phosphate in the cytosol. 3-dehydroquinate synthase (EC 4.2.3.4), encoded by CGSSA03_RS25600.
- 3-Dehydroquinate → 3-Dehydroshikimate + H2O in the cytosol. 3-dehydroquinate dehydratase, irreversible (EC 4.2.1.10), encoded by CGSSA03_RS26365.
- 3-Dehydroshikimate + H+ + NADPH ⇌ NADP+ + Shikimate in the cytosol. shikimate dehydrogenase (EC 1.1.1.25), encoded by CGSSA03_RS22480.
- ATP + Shikimate → ADP + H+ + Shikimate 5-phosphate in the cytosol. shikimate kinase (EC 2.7.1.71), encoded by 543540.3.1218_1.peg.
- Phosphoenolpyruvate + Shikimate 5-phosphate ⇌ 5-O-(1-Carboxyvinyl)-3-phosphoshikimate + phosphate in the cytosol. 3-phosphoshikimate 1-carboxyvinyltransferase (EC 2.5.1.19), encoded by 543540.3.1890_6.peg.
- 5-O-(1-Carboxyvinyl)-3-phosphoshikimate → chorismate + phosphate in the cytosol. chorismate synthase (EC 4.2.3.5), encoded by 543540.3.1892.peg.
- chorismate → Prephenate in the cytosol. chorismate mutase (EC 5.4.99.5), encoded by 543540.3.577_10.peg.
- L-Arogenate + Oxaloacetate ⇌ L-aspartate + Prephenate in the cytosol. L-arogenate:2-oxoglutarate aminotransferase (EC 2.6.1.57), encoded by 543540.3.1686_17.peg or 543540.3.1763_21.peg or 543540.3.1962_21.peg.
- H+ + Prephenate → CO2 + H2O + keto-phenylpyruvate in the cytosol. prephenate dehydratase (EC 4.2.1.51), encoded by 543540.3.1784_13.peg.
- 2-Oxoglutarate + L-phenylalanine ⇌ L-glutamate + keto-phenylpyruvate in the cytosol. Phenylalanine Transaminase (EC 2.6.1.1, 2.6.1.42, 2.6.1.5, 2.6.1.57, 2.6.1.58, 2.6.1.9), encoded by 543540.3.1686_17.peg or 543540.3.1763_21.peg or 543540.3.1962_21.peg.